One subsystem of SRR9222001.asm1 (Gibbons-Lab/2021_microbiome_course_data), a genome-scale metabolic model of an organism or community that the file does not name: 5 reactions and 6 genes.
The model file names no subsystems; reactions are grouped by the subsystem or pathway that their identifiers have in BiGG, VMH, KEGG or MetaCyc, so a group may be only a fragment of its pathway.

1. Acetyl-CoA synthase (propionate), EC 6.2.1.17
   ATP + CoA + Propionate (n-C3:0) => AMP + Propanoyl-CoA + Diphosphate  (cytosol)
   Genes: k141_306_186

2. PACPT_1
   CoA + Propionyladenylate <=> AMP + Propanoyl-CoA  (cytosol)
   Genes: k141_306_186

3. Propionyl-CoA carboxylase, EC 6.4.1.3
   ATP + Bicarbonate + Propanoyl-CoA => ADP + H+ + (S)-Methylmalonyl-CoA + Phosphate  (cytosol)
   Genes: k141_223_93 or k141_277_195 or k141_291_613 or (k141_291_612 and k141_40_211)

4. APAT_1
   ATP + Propionate (n-C3:0) <=> Propionyladenylate + Diphosphate  (cytosol)
   Genes: k141_306_186

5. (S)-Methylmalonate semialdehyde:NAD+ oxidoreductase (CoA-propanoylating), EC 1.2.1.27
   CoA + (S)-Methylmalonate semialdehyde + NAD+ => CO2 + NADH + Propanoyl-CoA  (cytosol)

Genes: k141_306_186, k141_223_93, k141_277_195, k141_291_613, k141_291_612, k141_40_211

Subsystem: Propanoate metabolism